Microbial metabolism in diverse environments - Chryseobacterium suipulveris
KEGG pathway csup01120
Organism: Chryseobacterium suipulveris (Prokaryotes > Bacteria > Bacteroidota > Chryseobacterium)
Genes are placed on KEGG's reference pathway by orthology. The organism may not use every step.
Only part of this genome's gene assignments is listed here.
Class: Pathway map

Pentose phosphate pathway, non-oxidative phase, fructose-6P => ribose-5P (module M00007, complete in this genome):
Step 1: D-Fructose 6-phosphate + D-Glyceraldehyde 3-phosphate <=> D-Erythrose 4-phosphate + D-Xylulose 5-phosphate (R01067, EC 2.2.1.1). Catalysed by transketolase: MTP09_10295, MTP09_10300.
Step 2: D-Erythrose 4-phosphate + D-Fructose 6-phosphate <=> Sedoheptulose 7-phosphate + D-Glyceraldehyde 3-phosphate. Sedoheptulose 7-phosphate + D-Glyceraldehyde 3-phosphate <=> D-Erythrose 4-phosphate + D-Fructose 6-phosphate (R08575, EC 2.2.1.2). Catalysed by transaldolase: fsa (MTP09_06870).
Step 3: Sedoheptulose 7-phosphate + D-Glyceraldehyde 3-phosphate <=> D-Ribose 5-phosphate + D-Xylulose 5-phosphate (R01641, EC 2.2.1.1). Catalysed by transketolase: MTP09_10295, MTP09_10300.
Step 4: D-Xylulose 5-phosphate <=> D-Ribulose 5-phosphate. D-Ribulose 5-phosphate <=> D-Xylulose 5-phosphate (R01529, EC 5.1.3.1). Catalysed by ribulose-phosphate 3-epimerase: rpe (MTP09_08185).
Step 5: D-Ribulose 5-phosphate <=> D-Ribose 5-phosphate. D-Ribose 5-phosphate <=> D-Ribulose 5-phosphate (R01056, EC 5.3.1.6). Catalysed by ribose 5-phosphate isomerase B: rpiB (MTP09_00210).

CAM (Crassulacean acid metabolism), dark (module M00168, complete in this genome):
Step 1: Phosphoenolpyruvate + CO2 <=> Oxaloacetate. Orthophosphate + Oxaloacetate <=> H2O + Phosphoenolpyruvate + CO2 (R00345, EC 4.1.1.31). Catalysed by phosphoenolpyruvate carboxylase: MTP09_04885.
Step 2: Oxaloacetate <=> (S)-Malate. (S)-Malate + NAD+ <=> Oxaloacetate + NADH + H+ (R00342, EC 1.1.1.37). Catalysed by malate dehydrogenase: MTP09_02785.

CAM (Crassulacean acid metabolism), light (module M00169, complete in this genome):
Step 1: (S)-Malate <=> Pyruvate + CO2. (S)-Malate + NADP+ <=> Pyruvate + CO2 + NADPH + H+ (R00216, EC 1.1.1.40). Catalysed by malate dehydrogenase (oxaloacetate-decarboxylating)(NADP+): MTP09_12035.
Step 2: Pyruvate <=> Phosphoenolpyruvate. ATP + Pyruvate + Orthophosphate <=> AMP + Phosphoenolpyruvate + Diphosphate (R00206, EC 2.7.9.1). Catalysed by pyruvate, orthophosphate dikinase: ppdK (MTP09_07175).

Reductive pentose phosphate cycle (Calvin cycle) (module M00165, partly present):
Step 1: CO2 + D-Ribulose 1,5-bisphosphate <=> 3-Phospho-D-glycerate. Reaction R00024.
Step 2: 3-Phospho-D-glycerate <=> 3-Phospho-D-glyceroyl phosphate. ATP + 3-Phospho-D-glycerate <=> ADP + 3-Phospho-D-glyceroyl phosphate (R01512, EC 2.7.2.3). Catalysed by phosphoglycerate kinase: MTP09_00215.
Step 3: 3-Phospho-D-glyceroyl phosphate <=> D-Glyceraldehyde 3-phosphate. D-Glyceraldehyde 3-phosphate + Orthophosphate + NAD+ <=> 3-Phospho-D-glyceroyl phosphate + NADH + H+ (R01061, EC 1.2.1.12). Catalysed by glyceraldehyde 3-phosphate dehydrogenase (phosphorylating): gap (MTP09_10035).
Step 4: D-Glyceraldehyde 3-phosphate <=> Glycerone phosphate (R01015, EC 5.3.1.1). Catalysed by triosephosphate isomerase (TIM): tpiA (MTP09_08295).
Step 5: D-Glyceraldehyde 3-phosphate + Glycerone phosphate <=> D-Fructose 1,6-bisphosphate. D-Fructose 1,6-bisphosphate <=> Glycerone phosphate + D-Glyceraldehyde 3-phosphate (R01068, EC 4.1.2.13). Catalysed by fructose-bisphosphate aldolase, class II: fbaA (MTP09_00500).
Step 6: D-Fructose 1,6-bisphosphate <=> D-Fructose 6-phosphate. D-Fructose 1,6-bisphosphate + H2O <=> D-Fructose 6-phosphate + Orthophosphate (R00762, EC 3.1.3.11). Catalysed by fructose-1,6-bisphosphatase I: fbp (MTP09_03370).
Step 7: D-Fructose 6-phosphate + D-Glyceraldehyde 3-phosphate <=> D-Erythrose 4-phosphate + D-Xylulose 5-phosphate. Reaction R01067 (MTP09_10295, MTP09_10300), as in step 1 of module M00007.
Step 8: D-Erythrose 4-phosphate + Glycerone phosphate <=> Sedoheptulose 1,7-bisphosphate. Sedoheptulose 1,7-bisphosphate <=> Glycerone phosphate + D-Erythrose 4-phosphate (R01829, EC 4.1.2.13). Catalysed by fructose-bisphosphate aldolase, class II: fbaA.
Step 9: From the product of step 7: D-Erythrose 4-phosphate + D-Fructose 6-phosphate <=> Sedoheptulose 7-phosphate + D-Glyceraldehyde 3-phosphate. Reaction R08575 (fsa), as in step 2 of module M00007.
Step 10: From the product of step 8: Sedoheptulose 1,7-bisphosphate <=> Sedoheptulose 7-phosphate. Reaction R01845.
Step 11: Sedoheptulose 7-phosphate + D-Glyceraldehyde 3-phosphate <=> D-Ribose 5-phosphate + D-Xylulose 5-phosphate. Reaction R01641 (MTP09_10295, MTP09_10300), as in step 3 of module M00007.
Step 12: D-Ribose 5-phosphate <=> D-Ribulose 5-phosphate. Reaction R01056 (rpiB), as in step 5 of module M00007.
Step 13: From the product of step 11: D-Xylulose 5-phosphate <=> D-Ribulose 5-phosphate. Reaction R01529 (rpe), as in step 4 of module M00007.
Step 14: D-Ribulose 5-phosphate <=> D-Ribulose 1,5-bisphosphate. Reaction R01523.

Reductive citrate cycle (Arnon-Buchanan cycle) (module M00173, partly present):
Step 1: Acetyl-CoA <=> Pyruvate. Reaction R01196 or R10866.
Step 2: Pyruvate <=> Phosphoenolpyruvate. Reaction R00206 (ppdK), as in step 2 of module M00169.
Step 3: Phosphoenolpyruvate <=> Oxaloacetate. Reaction R00345 (MTP09_04885), as in step 1 of module M00168.
Step 4: Oxaloacetate <=> (S)-Malate. Reaction R00342 (MTP09_02785), as in step 2 of module M00168.
Step 5: (S)-Malate <=> Fumarate. (S)-Malate <=> Fumarate + H2O (R01082, EC 4.2.1.2). Catalysed by fumarate hydratase, class I: MTP09_00955; fumarate hydratase, class II: fumC (MTP09_00935).
Step 6: Fumarate <=> Succinate. Quinone + Succinate <=> Hydroquinone + Fumarate (R02164, EC 1.3.5.1). Catalysed by succinate dehydrogenase flavoprotein subunit: MTP09_12235; succinate dehydrogenase iron-sulfur subunit: MTP09_12230.
Step 7: Succinate <=> Succinyl-CoA. ATP + Succinate + CoA <=> ADP + Orthophosphate + Succinyl-CoA (R00405, EC 6.2.1.5). Catalysed by succinyl-CoA synthetase alpha subunit: sucD (MTP09_11005); succinyl-CoA synthetase beta subunit: sucC (MTP09_02190).
Step 8: Succinyl-CoA <=> 2-Oxoglutarate. Reaction R01197.
Step 9: 2-Oxoglutarate <=> Isocitrate. Isocitrate + NADP+ <=> 2-Oxoglutarate + CO2 + NADPH + H+ (R00267, EC 1.1.1.42). Catalysed by isocitrate dehydrogenase: MTP09_06640.
Step 10: Isocitrate <=> cis-Aconitate. Isocitrate <=> cis-Aconitate + H2O (R01900, EC 4.2.1.3). Catalysed by aconitate hydratase: MTP09_13375.
Step 11: cis-Aconitate <=> Citrate. Citrate <=> cis-Aconitate + H2O (R01325, EC 4.2.1.3). Catalysed by aconitate hydratase: MTP09_13375.
Step 12: Citrate <=> (3S)-Citryl-CoA. Reaction R01322.
Step 13: (3S)-Citryl-CoA <=> Oxaloacetate + Acetyl-CoA. Reaction R00354.

Phenylacetate degradation, phenylaxetate => acetyl-CoA/succinyl-CoA (module M00878, partly present):
Step 1: Phenylacetic acid <=> Phenylacetyl-CoA. ATP + Phenylacetic acid + CoA <=> AMP + Diphosphate + Phenylacetyl-CoA (R02539, EC 6.2.1.30). Catalysed by phenylacetate-CoA ligase: MTP09_13245.
Step 2: Phenylacetyl-CoA <=> 2-(1,2-Epoxy-1,2-dihydrophenyl)acetyl-CoA. Phenylacetyl-CoA + Oxygen + NADPH + H+ <=> 2-(1,2-Epoxy-1,2-dihydrophenyl)acetyl-CoA + H2O + NADP+ (R09838, EC 1.14.13.149). Catalysed by ring-1,2-phenylacetyl-CoA epoxidase subunit PaaA: paaA (MTP09_12790); ring-1,2-phenylacetyl-CoA epoxidase subunit PaaB: paaB (MTP09_03100); ring-1,2-phenylacetyl-CoA epoxidase subunit PaaC: paaC (MTP09_03095); ring-1,2-phenylacetyl-CoA epoxidase subunit PaaD: paaJ (MTP09_03090).
Step 3: 2-(1,2-Epoxy-1,2-dihydrophenyl)acetyl-CoA <=> 2-Oxepin-2(3H)-ylideneacetyl-CoA (R09837, EC 5.3.3.18). Catalysed by 2-(1,2-epoxy-1,2-dihydrophenyl)acetyl-CoA isomerase: MTP09_03085.
Step 4: 2-Oxepin-2(3H)-ylideneacetyl-CoA <=> 3-Oxo-5,6-dehydrosuberyl-CoA semialdehyde. 2-Oxepin-2(3H)-ylideneacetyl-CoA + H2O <=> 3-Oxo-5,6-dehydrosuberyl-CoA semialdehyde (R09836, EC 3.3.2.12). Catalysed by oxepin-CoA hydrolase / 3-oxo-5,6-dehydrosuberyl-CoA semialdehyde dehydrogenase: paaZ (MTP09_12300).
Step 5: 3-Oxo-5,6-dehydrosuberyl-CoA semialdehyde <=> 3-Oxo-5,6-dehydrosuberyl-CoA. 3-Oxo-5,6-dehydrosuberyl-CoA semialdehyde + NADP+ + H2O <=> 3-Oxo-5,6-dehydrosuberyl-CoA + NADPH + H+ (R09820, EC 1.2.1.91). Catalysed by oxepin-CoA hydrolase / 3-oxo-5,6-dehydrosuberyl-CoA semialdehyde dehydrogenase: paaZ.
Step 6: 3-Oxo-5,6-dehydrosuberyl-CoA <=> 5-Carboxy-2-pentenoyl-CoA. 3-Oxo-5,6-dehydrosuberyl-CoA + CoA <=> 5-Carboxy-2-pentenoyl-CoA + Acetyl-CoA (R09839, EC 2.3.1.223). Catalysed by 2-(1,2-epoxy-1,2-dihydrophenyl)acetyl-CoA isomerase: MTP09_03085.
Step 7: 5-Carboxy-2-pentenoyl-CoA <=> (3S)-3-Hydroxyadipyl-CoA. Reaction R06942.
Step 8: (3S)-3-Hydroxyadipyl-CoA <=> 3-Oxoadipyl-CoA. (3S)-3-Hydroxyadipyl-CoA + NAD+ <=> 3-Oxoadipyl-CoA + NADH + H+ (R06941, EC 1.1.1.157). Catalysed by 3-hydroxybutyryl-CoA dehydrogenase: MTP09_03080, MTP09_08855.
Step 9: 3-Oxoadipyl-CoA <=> Succinyl-CoA. Succinyl-CoA + Acetyl-CoA <=> CoA + 3-Oxoadipyl-CoA (R00829, EC 2.3.1.16, 2.3.1.174). Catalysed by acetyl-CoA acyltransferase: MTP09_06460; 3-oxoadipyl-CoA thiolase: MTP09_05015.

Pentose phosphate pathway (Pentose phosphate cycle) (module M00004, partly present):
Step 1: beta-D-Glucose 6-phosphate <=> D-Glucono-1,5-lactone 6-phosphate. Reaction R02736 or R10907.
Step 2: D-Glucono-1,5-lactone 6-phosphate <=> 6-Phospho-D-gluconate. Reaction R02035.
Step 3: 6-Phospho-D-gluconate <=> D-Ribulose 5-phosphate. Reaction R01528 or R10221.
Step 4: D-Ribulose 5-phosphate <=> D-Xylulose 5-phosphate. Reaction R01529 (rpe), as in step 4 of module M00007.
Step 5: From the product of step 3: D-Ribulose 5-phosphate <=> D-Ribose 5-phosphate. Reaction R01056 (rpiB), as in step 5 of module M00007.
Step 6: D-Ribose 5-phosphate + D-Xylulose 5-phosphate <=> Sedoheptulose 7-phosphate + D-Glyceraldehyde 3-phosphate. Reaction R01641 (MTP09_10295, MTP09_10300), as in step 3 of module M00007.
Step 7: Sedoheptulose 7-phosphate + D-Glyceraldehyde 3-phosphate <=> D-Erythrose 4-phosphate + D-Fructose 6-phosphate. Reaction R08575 (fsa), as in step 2 of module M00007.
Step 8: D-Erythrose 4-phosphate + D-Xylulose 5-phosphate <=> D-Fructose 6-phosphate + D-Glyceraldehyde 3-phosphate. Reaction R01067 (MTP09_10295, MTP09_10300), as in step 1 of module M00007.
Step 9: D-Fructose 6-phosphate <=> alpha-D-Glucose 6-phosphate. alpha-D-Glucose 6-phosphate <=> D-Fructose 6-phosphate (R13199, EC 5.3.1.9). Catalysed by glucose-6-phosphate isomerase: pgi (MTP09_13595).
Step 10: alpha-D-Glucose 6-phosphate <=> beta-D-Glucose 6-phosphate (R02739, EC 5.3.1.9). Catalysed by glucose-6-phosphate isomerase: pgi.

Methylcitrate cycle (module M00982, partly present):
Step 1: Oxaloacetate + Propanoyl-CoA <=> 2-Methylcitrate. Reaction R00931.
Step 2: 2-Methylcitrate <=> 2-Methyl-trans-aconitate. Reaction R11263.
Step 3: 2-Methyl-trans-aconitate <=> (Z)-But-2-ene-1,2,3-tricarboxylate. Reaction R11264.
Step 4: (Z)-But-2-ene-1,2,3-tricarboxylate <=> (2S,3R)-3-Hydroxybutane-1,2,3-tricarboxylate. (2S,3R)-3-Hydroxybutane-1,2,3-tricarboxylate <=> (Z)-But-2-ene-1,2,3-tricarboxylate + H2O (R04425, EC 4.2.1.99). Catalysed by aconitate hydratase A / 2-methylisocitrate dehydratase: MTP09_13375.
Step 5: (2S,3R)-3-Hydroxybutane-1,2,3-tricarboxylate <=> Succinate. (2S,3R)-3-Hydroxybutane-1,2,3-tricarboxylate <=> Pyruvate + Succinate (R00409, EC 4.1.3.30). Catalysed by isocitrate/methylisocitrate lyase: aceA (MTP09_03955).
Step 6: Succinate <=> Fumarate. Reaction R02164 (MTP09_12235, MTP09_12230), as in step 6 of module M00173.
Step 7: Fumarate <=> (S)-Malate. Reaction R01082 (MTP09_00955, fumC), as in step 5 of module M00173.
Step 8: (S)-Malate <=> Oxaloacetate. Reaction R00342 (MTP09_02785), as in step 2 of module M00168. Alternatively: (S)-Malate + Quinone <=> Oxaloacetate + Hydroquinone (R00361, EC 1.1.5.4). Catalysed by malate dehydrogenase (quinone): mqo (MTP09_04805).

Denitrification, nitrate => nitrogen (module M00529, partly present):
Step 1: Nitrate <=> Nitrite. Reaction R00798.
Step 2: Nitrite <=> Nitric oxide. Nitric oxide + H2O + Ferricytochrome c <=> Nitrite + Ferrocytochrome c + H+ (R00783, EC 1.7.2.1). Catalysed by nitrite reductase (NO-forming): nirK (MTP09_03035). Alternatively: Nitric oxide + H2O + Oxidized azurin <=> Nitrite + Reduced azurin + H+ (R00785, EC 1.7.2.1). Catalysed by nitrite reductase (NO-forming): nirK.
Step 3: Nitric oxide <=> Nitrous oxide. Reaction R00294.
Step 4: Nitrous oxide <=> Nitrogen. Nitrogen + 2 Ferricytochrome c + H2O <=> Nitrous oxide + 2 Ferrocytochrome c + 2 H+ (R02804, EC 1.7.2.4). Catalysed by nitrous-oxide reductase: nosZ (MTP09_11070).

Further reactions:
Acetyl-CoA <=> Malonyl-CoA. ATP + Acetyl-CoA + HCO3- <=> ADP + Orthophosphate + Malonyl-CoA (R00742, EC 6.4.1.2). Catalysed by acetyl-CoA carboxylase, biotin carboxylase subunit: accC (MTP09_11675); acetyl-CoA carboxylase carboxyl transferase subunit alpha: MTP09_11625; acetyl-CoA carboxylase carboxyl transferase subunit beta: accD (MTP09_00505); acetyl-CoA carboxylase biotin carboxyl carrier protein: accB (MTP09_11680).
(S)-Methylmalonyl-CoA <=> (R)-Methylmalonyl-CoA. (R)-Methylmalonyl-CoA <=> (S)-Methylmalonyl-CoA (R02765, EC 5.1.99.1). Catalysed by methylmalonyl-CoA/ethylmalonyl-CoA epimerase: mce (MTP09_09500).
(R)-Methylmalonyl-CoA <=> Succinyl-CoA (R00833, EC 5.4.99.2). Catalysed by methylmalonyl-CoA mutase: scpA (MTP09_00805), MTP09_06525.
(S)-3-Hydroxybutanoyl-CoA <=> Acetoacetyl-CoA. (S)-3-Hydroxybutanoyl-CoA + NAD+ <=> Acetoacetyl-CoA + NADH + H+ (R01975, EC 1.1.1.35). Catalysed by 3-hydroxyacyl-CoA dehydrogenase: MTP09_06470.
Acetoacetyl-CoA <=> Acetyl-CoA. 2 Acetyl-CoA <=> CoA + Acetoacetyl-CoA (R00238, EC 2.3.1.16, 2.3.1.9). Catalysed by acetyl-CoA C-acetyltransferase: MTP09_06580; acetyl-CoA acyltransferase: MTP09_06460.
2-Hydroxymuconate <=> gamma-Oxalocrotonate (R03966, EC 5.3.2.6). Catalysed by 4-oxalocrotonate tautomerase: MTP09_08465.
2-Hydroxy-5-methyl-cis,cis-muconate <=> 2-Oxo-5-methyl-cis-muconate (R05389, EC 5.3.2.6). Catalysed by 4-oxalocrotonate tautomerase: MTP09_08465.
(2S)-Ethylmalonyl-CoA <=> (2R)-Ethylmalonyl-CoA (R09979, EC 5.1.99.1). Catalysed by methylmalonyl-CoA/ethylmalonyl-CoA epimerase: mce.
Oxaloacetate + Acetyl-CoA <=> Citrate. Citrate + CoA <=> Acetyl-CoA + H2O + Oxaloacetate (R00351, EC 2.3.3.1). Catalysed by citrate synthase: MTP09_12310.
Isocitrate <=> Oxalosuccinate. Isocitrate + NADP+ <=> Oxalosuccinate + NADPH + H+ (R01899, EC 1.1.1.42). Catalysed by isocitrate dehydrogenase: MTP09_06640.
Oxalosuccinate <=> 2-Oxoglutarate. Oxalosuccinate <=> 2-Oxoglutarate + CO2 (R00268, EC 1.1.1.42). Catalysed by isocitrate dehydrogenase: MTP09_06640.
2-Oxoglutarate <=> L-Glutamate. L-Glutamate + NADP+ + H2O <=> 2-Oxoglutarate + Ammonia + NADPH + H+ (R00248, EC 1.4.1.4). Catalysed by glutamate dehydrogenase (NADP+): gdhA (MTP09_14330).
Glutaryl-CoA <=> Crotonoyl-CoA. Glutaryl-CoA + Electron-transferring flavoprotein <=> Crotonoyl-CoA + Reduced electron-transferring flavoprotein + CO2 (R02488, EC 1.3.8.6). Catalysed by glutaryl-CoA dehydrogenase: MTP09_07560.
Glycine <=> L-Serine. 5,10-Methylenetetrahydrofolate + Glycine + H2O <=> Tetrahydrofolate + L-Serine (R00945, EC 2.1.2.1). Catalysed by glycine hydroxymethyltransferase: MTP09_02395.
2-Phospho-D-glycerate <=> Phosphoenolpyruvate. 2-Phospho-D-glycerate <=> Phosphoenolpyruvate + H2O (R00658, EC 4.2.1.11). Catalysed by enolase 1/2/3: eno (MTP09_12315).
2-Hydroxy-6-ketononatrienedioate <=> 2-Hydroxy-2,4-pentadienoate. 2-Hydroxy-6-ketononatrienedioate + H2O <=> 2-Hydroxy-2,4-pentadienoate + Fumarate (R06789, EC 3.7.1.14). Catalysed by 2-hydroxy-6-oxonona-2,4-dienedioate hydrolase: MTP09_14080.
Coenzyme M 7-mercaptoheptanoylthreonine-phosphate heterodisulfide <=> Coenzyme B + Coenzyme M. Coenzyme M 7-mercaptoheptanoylthreonine-phosphate heterodisulfide + Dihydromethanophenazine <=> Coenzyme B + Coenzyme M + Methanophenazine (R04540, EC 1.8.98.1). Catalysed by heterodisulfide reductase subunit D: MTP09_13560.
Acetate <=> Acetyl-CoA. ATP + Acetate + CoA <=> AMP + Diphosphate + Acetyl-CoA (R00235, EC 6.2.1.1). Catalysed by acetyl-CoA synthetase: acs (MTP09_06875).
Formate + Tetrahydrofolate <=> 10-Formyltetrahydrofolate. Tetrahydrofolate + Formate + ATP <=> ADP + Orthophosphate + 10-Formyltetrahydrofolate (R00943, EC 6.3.4.3). Catalysed by formate--tetrahydrofolate ligase: MTP09_03845.
10-Formyltetrahydrofolate <=> 5,10-Methenyltetrahydrofolate. 5,10-Methenyltetrahydrofolate + H2O <=> 10-Formyltetrahydrofolate + H+ (R01655, EC 3.5.4.9). Catalysed by methylenetetrahydrofolate dehydrogenase (NADP+) / methenyltetrahydrofolate cyclohydrolase: MTP09_13600.
5,10-Methenyltetrahydrofolate <=> 5,10-Methylenetetrahydrofolate. 5,10-Methylenetetrahydrofolate + NADP+ <=> 5,10-Methenyltetrahydrofolate + NADPH (R01220, EC 1.5.1.5). Catalysed by methylenetetrahydrofolate dehydrogenase (NADP+) / methenyltetrahydrofolate cyclohydrolase: MTP09_13600.
5,10-Methylenetetrahydrofolate <=> 5-Methyltetrahydrofolate. 5-Methyltetrahydrofolate + NAD+ <=> 5,10-Methylenetetrahydrofolate + NADH + H+ (R07168, EC 1.5.1.54). Catalysed by methylenetetrahydrofolate reductase (NADH): metF (MTP09_01970).
(2R)-3-Sulfolactate <=> 3-Sulfopyruvate. (2R)-3-Sulfolactate + NAD+ <=> 3-Sulfopyruvate + NADH + H+ (R07136, EC 1.1.1.37). Catalysed by malate dehydrogenase: MTP09_02785.
L-Aspartate <=> 4-Phospho-L-aspartate. ATP + L-Aspartate <=> ADP + 4-Phospho-L-aspartate (R00480, EC 2.7.2.4). Catalysed by aspartate kinase: MTP09_03375; bifunctional aspartokinase / homoserine dehydrogenase 1: MTP09_01990.
4-Phospho-L-aspartate <=> L-Aspartate 4-semialdehyde. L-Aspartate 4-semialdehyde + Orthophosphate + NADP+ <=> 4-Phospho-L-aspartate + NADPH + H+ (R02291, EC 1.2.1.11). Catalysed by aspartate-semialdehyde dehydrogenase: MTP09_00570.
D-Fructose 6-phosphate <=> D-Fructose 1,6-bisphosphate. ATP + D-Fructose 6-phosphate <=> ADP + D-Fructose 1,6-bisphosphate (R00756, EC 2.7.1.11). Catalysed by 6-phosphofructokinase 1: pfkA (MTP09_10030).
Oxaloacetate <=> Phosphoenolpyruvate. ATP + Oxaloacetate <=> ADP + Phosphoenolpyruvate + CO2 (R00341, EC 4.1.1.49). Catalysed by phosphoenolpyruvate carboxykinase (ATP): pckA (MTP09_01745).
Acetaldehyde <=> Acetate. Acetaldehyde + NAD+ + H2O <=> Acetate + NADH + H+ (R00710, EC 1.2.1.3). Catalysed by aldehyde dehydrogenase (NAD+): MTP09_03655, MTP09_05185.
Succinate + 2-Hydroxy-2,4-pentadienoate <=> 2-Hydroxy-6-oxonona-2,4-diene-1,9-dioate. 2-Hydroxy-2,4-pentadienoate + Succinate <=> 2-Hydroxy-6-oxonona-2,4-diene-1,9-dioate + H2O (R02603, EC 3.7.1.14). Catalysed by 2-hydroxy-6-oxonona-2,4-dienedioate hydrolase: MTP09_14080.
Fumarate + Acetoacetate <=> 4-Fumarylacetoacetate. Acetoacetate + Fumarate <=> 4-Fumarylacetoacetate + H2O (R01364, EC 3.7.1.2). Catalysed by fumarylacetoacetase: fahA (MTP09_10170).
(S)-Malate <=> Glyoxylate. (S)-Malate + CoA <=> Acetyl-CoA + H2O + Glyoxylate (R00472, EC 2.3.3.9). Catalysed by malate synthase: aceB (MTP09_03945).
Pyruvate <=> Phosphoenolpyruvate. ATP + Pyruvate <=> ADP + Phosphoenolpyruvate (R00200, EC 2.7.1.40). Catalysed by pyruvate kinase: pyk (MTP09_12745).
Pyruvate <=> Acetyl-CoA. Pyruvate + CoA + NAD+ <=> Acetyl-CoA + CO2 + NADH + H+ (R00209, EC 1.2.1.104). Catalysed by pyruvate dehydrogenase E1 component subunit alpha: pdhA (MTP09_08370); pyruvate dehydrogenase E1 component subunit beta: MTP09_09860; dihydrolipoyl dehydrogenase: lpdA (MTP09_05080), lpdA (MTP09_08655); pyruvate dehydrogenase E2 component (dihydrolipoyllysine-residue acetyltransferase): MTP09_08365.
(S)-3-Hydroxybutanoyl-CoA <=> Acetoacetyl-CoA. (S)-3-Hydroxybutanoyl-CoA + NADP+ <=> Acetoacetyl-CoA + NADPH + H+ (R01976, EC 1.1.1.157). Catalysed by 3-hydroxybutyryl-CoA dehydrogenase: MTP09_03080, MTP09_08855.
2-Oxoglutarate <=> Succinyl-CoA. 2-Oxoglutarate + CoA + NAD+ <=> Succinyl-CoA + CO2 + NADH + H+ (R08549, EC 1.2.1.105). Catalysed by 2-oxoglutarate dehydrogenase E1 component: MTP09_09325; dihydrolipoyl dehydrogenase: lpdA; 2-oxoglutarate dehydrogenase E2 component (dihydrolipoamide succinyltransferase): MTP09_09020, odhB (MTP09_09320).
L-Glutamate <=> L-Glutamyl-tRNA(Glu). tRNA(Glu) + L-Glutamate + ATP <=> L-Glutamyl-tRNA(Glu) + Diphosphate + AMP (R05578, EC 6.1.1.17, 6.1.1.24). Catalysed by glutamyl-tRNA synthetase: gltX (MTP09_11630).
L-Glutamyl-tRNA(Glu) <=> (S)-4-Amino-5-oxopentanoate. L-Glutamyl-tRNA(Glu) + NADPH + H+ <=> (S)-4-Amino-5-oxopentanoate + tRNA(Glu) + NADP+ (R04109, EC 1.2.1.70). Catalysed by glutamyl-tRNA reductase: hemA (MTP09_00870).
(S)-4-Amino-5-oxopentanoate <=> 5-Aminolevulinate. 5-Aminolevulinate <=> (S)-4-Amino-5-oxopentanoate (R02272, EC 5.4.3.8). Catalysed by glutamate-1-semialdehyde 2,1-aminomutase: hemL (MTP09_11955).
5-Aminolevulinate <=> Porphobilinogen. 2 5-Aminolevulinate <=> Porphobilinogen + 2 H2O (R00036, EC 4.2.1.24). Catalysed by porphobilinogen synthase: hemB (MTP09_03620).
Porphobilinogen <=> Hydroxymethylbilane. 4 Porphobilinogen + H2O <=> Hydroxymethylbilane + 4 Ammonia (R00084, EC 2.5.1.61). Catalysed by hydroxymethylbilane synthase: hemC (MTP09_00875).
Hydroxymethylbilane <=> Uroporphyrinogen III. Hydroxymethylbilane <=> Uroporphyrinogen III + H2O (R03165, EC 4.2.1.75). Catalysed by uroporphyrinogen-III synthase: MTP09_01470.
Isocitrate <=> Glyoxylate. Isocitrate <=> Succinate + Glyoxylate (R00479, EC 4.1.3.1). Catalysed by isocitrate/methylisocitrate lyase: aceA.
3-Phospho-D-glycerate <=> 3-Phosphonooxypyruvate. 3-Phospho-D-glycerate + NAD+ <=> 3-Phosphonooxypyruvate + NADH + H+ (R01513, EC 1.1.1.95). Catalysed by D-3-phosphoglycerate dehydrogenase / 2-oxoglutarate reductase: MTP09_04060, MTP09_08625, MTP09_13405.
D-Ribose 5-phosphate <=> 5-Phospho-alpha-D-ribose 1-diphosphate. ATP + D-Ribose 5-phosphate <=> AMP + 5-Phospho-alpha-D-ribose 1-diphosphate (R01049, EC 2.7.6.1). Catalysed by ribose-phosphate pyrophosphokinase: MTP09_00815.
L-Serine <=> O-Acetyl-L-serine. L-Serine + Acetyl-CoA <=> O-Acetyl-L-serine + CoA (R00586, EC 2.3.1.30). Catalysed by serine O-acetyltransferase: MTP09_01560.
L-Serine <=> 5,10-Methylenetetrahydromethanopterin. L-Serine + 5,6,7,8-Tetrahydromethanopterin <=> 5,10-Methylenetetrahydromethanopterin + Glycine + H2O (R09099, EC 2.1.2.1). Catalysed by glycine hydroxymethyltransferase: MTP09_02395.
2-Phospho-D-glycerate <=> 3-Phospho-D-glycerate (R01518, EC 5.4.2.12). Catalysed by 2,3-bisphosphoglycerate-independent phosphoglycerate mutase: gpmI (MTP09_07885).
alpha-D-Glucose 6-phosphate <=> beta-D-Fructose 6-phosphate (R02740, EC 5.3.1.9). Catalysed by glucose-6-phosphate isomerase: pgi.
Homogentisate <=> 4-Maleylacetoacetate. Homogentisate + Oxygen <=> 4-Maleylacetoacetate (R02519, EC 1.13.11.5). Catalysed by homogentisate 1,2-dioxygenase: MTP09_10145.
L-Aspartate 4-semialdehyde <=> (2S,4S)-4-Hydroxy-2,3,4,5-tetrahydrodipicolinate. L-Aspartate 4-semialdehyde + Pyruvate <=> (2S,4S)-4-Hydroxy-2,3,4,5-tetrahydrodipicolinate + H2O (R10147, EC 4.3.3.7). Catalysed by 4-hydroxy-tetrahydrodipicolinate synthase: dapA (MTP09_10535).
3-Hydroxypimeloyl-CoA <=> 3-Oxopimeloyl-CoA. 3-Hydroxypimeloyl-CoA + NAD+ <=> 3-Oxopimeloyl-CoA + NADH + H+ (R05305, EC 1.1.1.35). Catalysed by 3-hydroxyacyl-CoA dehydrogenase: MTP09_06470.
3-Oxopimeloyl-CoA <=> Glutaryl-CoA. 3-Oxopimeloyl-CoA + CoA <=> Glutaryl-CoA + Acetyl-CoA (R05586, EC 2.3.1.16). Catalysed by acetyl-CoA acyltransferase: MTP09_06460.
Ammonia <=> L-Glutamine. ATP + L-Glutamate + Ammonia <=> ADP + Orthophosphate + L-Glutamine (R00253, EC 6.3.1.2). Catalysed by glutamine synthetase: MTP09_00825.
3'-Phosphoadenylyl sulfate <=> Adenylyl sulfate. 3'-Phosphoadenylyl sulfate + H2O <=> Adenylyl sulfate + Orthophosphate (R00508, EC 3.1.3.7). Catalysed by bifunctional oligoribonuclease and PAP phosphatase NrnA: MTP09_11565.
Thiosulfate <=> Sulfite. Thiosulfate + Cyanide ion <=> Sulfite + Thiocyanate (R01931, EC 2.8.1.1). Catalysed by thiosulfate/3-mercaptopyruvate sulfurtransferase: MTP09_01395; thiosulfate sulfurtransferase: MTP09_01175, MTP09_04945, MTP09_06390.
UDP-glucose <=> UDP-glucuronate. UDP-glucose + H2O + 2 NAD+ <=> UDP-glucuronate + 2 NADH + 2 H+ (R00286, EC 1.1.1.22). Catalysed by UDPglucose 6-dehydrogenase: MTP09_01680.
Ethanol <=> Acetaldehyde. Ethanol + NADP+ <=> Acetaldehyde + NADPH + H+ (R00746, EC 1.1.1.2). Catalysed by alcohol dehydrogenase (NADP+): MTP09_08490.
D-Fructose 1-phosphate <=> Glycerone phosphate. D-Fructose 1-phosphate <=> Glycerone phosphate + D-Glyceraldehyde (R02568, EC 4.1.2.13). Catalysed by fructose-bisphosphate aldolase, class II: fbaA.
beta-D-Glucose <=> beta-D-Glucose 6-phosphate. ATP + beta-D-Glucose <=> ADP + beta-D-Glucose 6-phosphate (R01600, EC 2.7.1.2). Catalysed by glucokinase: MTP09_14045.
alpha-D-Glucose <=> alpha-D-Glucose 6-phosphate. ATP + alpha-D-Glucose <=> ADP + alpha-D-Glucose 6-phosphate (R01786, EC 2.7.1.2). Catalysed by glucokinase: MTP09_14045.
D-Glucose 1-phosphate <=> alpha-D-Glucose 6-phosphate (R00959, EC 5.4.2.2). Catalysed by phosphoglucomutase: MTP09_07720.
Pyridoxamine <=> Pyridoxal. Pyridoxamine + H2O + Oxygen <=> Pyridoxal + Ammonia + Hydrogen peroxide (R01710, EC 1.4.3.5). Catalysed by pyridoxamine 5'-phosphate oxidase: pdxH (MTP09_09820).
Pyridoxine <=> Pyridoxal. Pyridoxine + Oxygen <=> Pyridoxal + Hydrogen peroxide (R01711, EC 1.4.3.5). Catalysed by pyridoxamine 5'-phosphate oxidase: pdxH.
L-Threonine <=> Glycine. L-Threonine <=> Glycine + Acetaldehyde (R00751, EC 4.1.2.48). Catalysed by threonine aldolase: MTP09_13910.
L-Homoserine <=> L-Aspartate 4-semialdehyde. L-Homoserine + NAD+ <=> L-Aspartate 4-semialdehyde + NADH + H+ (R01773, EC 1.1.1.3). Catalysed by bifunctional aspartokinase / homoserine dehydrogenase 1: MTP09_01990.
L-Homoserine <=> L-Aspartate 4-semialdehyde. L-Homoserine + NADP+ <=> L-Aspartate 4-semialdehyde + NADPH + H+ (R01775, EC 1.1.1.3). Catalysed by bifunctional aspartokinase / homoserine dehydrogenase 1: MTP09_01990.
LL-2,6-Diaminoheptanedioate <=> meso-2,6-Diaminoheptanedioate (R02735, EC 5.1.1.7). Catalysed by diaminopimelate epimerase: dapF (MTP09_04915).
meso-2,6-Diaminoheptanedioate <=> L-Lysine. meso-2,6-Diaminoheptanedioate <=> L-Lysine + CO2 (R00451, EC 4.1.1.20). Catalysed by diaminopimelate decarboxylase: lysA (MTP09_01115).
D-Allose 6-phosphate <=> D-Allulose 6-phosphate (R09030, EC 5.3.1.6). Catalysed by ribose 5-phosphate isomerase B: rpiB.
3-Hydroxy-3-(4-methylpent-3-en-1-yl)glutaryl-CoA <=> 7-Methyl-3-oxo-6-octenoyl-CoA. 3-Hydroxy-3-(4-methylpent-3-en-1-yl)glutaryl-CoA <=> 7-Methyl-3-oxo-6-octenoyl-CoA + Acetate (R08090, EC 4.1.3.4). Catalysed by hydroxymethylglutaryl-CoA lyase: MTP09_01390.
7-Methyl-3-oxo-6-octenoyl-CoA <=> 5-Methylhex-4-enoyl-CoA + Acetyl-CoA. 7-Methyl-3-oxo-6-octenoyl-CoA + CoA <=> 5-Methylhex-4-enoyl-CoA + Acetyl-CoA (R08091, EC 2.3.1.16). Catalysed by acetyl-CoA acyltransferase: MTP09_06460.
5-Methyl-3-oxo-4-hexenoyl-CoA <=> 3-Methylcrotonyl-CoA. 5-Methyl-3-oxo-4-hexenoyl-CoA + CoA <=> 3-Methylcrotonyl-CoA + Acetyl-CoA (R08095, EC 2.3.1.16). Catalysed by acetyl-CoA acyltransferase: MTP09_06460.
O-Phospho-L-serine <=> 3-Phosphonooxypyruvate. O-Phospho-L-serine + 2-Oxoglutarate <=> 3-Phosphonooxypyruvate + L-Glutamate (R04173, EC 2.6.1.52). Catalysed by phosphoserine aminotransferase: serC (MTP09_08620).
2,3,4,5-Tetrahydrodipicolinate <=> (2S,4S)-4-Hydroxy-2,3,4,5-tetrahydrodipicolinate. 2,3,4,5-Tetrahydrodipicolinate + NAD+ + H2O <=> (2S,4S)-4-Hydroxy-2,3,4,5-tetrahydrodipicolinate + NADH + H+ (R04198, EC 1.17.1.8). Catalysed by 4-hydroxy-tetrahydrodipicolinate reductase: dapB (MTP09_04610).
2,3,4,5-Tetrahydrodipicolinate <=> (2S,4S)-4-Hydroxy-2,3,4,5-tetrahydrodipicolinate. 2,3,4,5-Tetrahydrodipicolinate + NADP+ + H2O <=> (2S,4S)-4-Hydroxy-2,3,4,5-tetrahydrodipicolinate + NADPH + H+ (R04199, EC 1.17.1.8). Catalysed by 4-hydroxy-tetrahydrodipicolinate reductase: dapB.
2,3,4,5-Tetrahydrodipicolinate <=> N-Succinyl-2-L-amino-6-oxoheptanedioate. Succinyl-CoA + 2,3,4,5-Tetrahydrodipicolinate + H2O <=> CoA + N-Succinyl-2-L-amino-6-oxoheptanedioate (R04365, EC 2.3.1.117). Catalysed by 2,3,4,5-tetrahydropyridine-2,6-dicarboxylate N-succinyltransferase: MTP09_05410.
N-Succinyl-LL-2,6-diaminoheptanedioate <=> N-Succinyl-2-L-amino-6-oxoheptanedioate. N-Succinyl-LL-2,6-diaminoheptanedioate + 2-Oxoglutarate <=> N-Succinyl-2-L-amino-6-oxoheptanedioate + L-Glutamate (R04475, EC 2.6.1.17). Catalysed by acetylornithine/N-succinyldiaminopimelate aminotransferase: MTP09_09840.
Chloroacetaldehyde <=> Chloroacetic acid. Chloroacetaldehyde + NAD+ + H2O <=> Chloroacetic acid + NADH + H+ (R05286, EC 1.2.1.3). Catalysed by aldehyde dehydrogenase (NAD+): MTP09_03655, MTP09_05185.
Chloroacetic acid <=> Glycolate. Chloroacetic acid + H2O <=> Glycolate + Hydrochloric acid (R05287, EC 3.8.1.2). Catalysed by 2-haloacid dehalogenase: MTP09_05580.
trans-3-Chloroallyl aldehyde <=> trans-3-Chloroacrylic acid. trans-3-Chloroallyl aldehyde + H2O <=> trans-3-Chloroacrylic acid + 2 H+ (R05237, EC 1.2.1.3). Catalysed by aldehyde dehydrogenase (NAD+): MTP09_03655, MTP09_05185.
cis-3-Chloroallyl aldehyde <=> cis-3-Chloroacrylic acid. cis-3-Chloroallyl aldehyde + H2O <=> cis-3-Chloroacrylic acid + 2 H+ (R05238, EC 1.2.1.3). Catalysed by aldehyde dehydrogenase (NAD+): MTP09_03655, MTP09_05185.
Benzoylacetyl-CoA <=> Benzoyl-CoA. Benzoylacetyl-CoA + CoA <=> Benzoyl-CoA + Acetyl-CoA (R05506, EC 2.3.1.16). Catalysed by acetyl-CoA acyltransferase: MTP09_06460.
3,24-Dioxocholest-4-en-26-oyl-CoA <=> 3-Oxochol-4-en-24-oyl-CoA. 3,24-Dioxocholest-4-en-26-oyl-CoA + CoA <=> 3-Oxochol-4-en-24-oyl-CoA + Propanoyl-CoA (R13467, EC 2.3.1.16). Catalysed by acetyl-CoA acyltransferase: MTP09_06460.
3,22-Dioxochol-4-en-24-oyl-CoA <=> 3-Oxopregnene-20-carboxyl-CoA. 3,22-Dioxochol-4-en-24-oyl-CoA + CoA <=> 3-Oxopregnene-20-carboxyl-CoA + Acetyl-CoA (R13471, EC 2.3.1.16). Catalysed by acetyl-CoA acyltransferase: MTP09_06460.
3-[(3aS,4S,5R,7aS)-5-Hydroxy-7a-methyl-1-oxooctahydro-1H-inden-4-yl]-3-oxopropanoyl-CoA <=> (3aS,4S,5R,7aS)-5-Hydroxy-7a-methyl-1-oxooctahydro-1H-indene-4-carboxyl-CoA + Acetyl-CoA. 3-[(3aS,4S,5R,7aS)-5-Hydroxy-7a-methyl-1-oxooctahydro-1H-inden-4-yl]-3-oxopropanoyl-CoA + CoA <=> (3aS,4S,5R,7aS)-5-Hydroxy-7a-methyl-1-oxooctahydro-1H-indene-4-carboxyl-CoA + Acetyl-CoA (R13479, EC 2.3.1.16). Catalysed by acetyl-CoA acyltransferase: MTP09_06460.
9-Carboxy-6-methyl-3,7-dioxononanoyl-CoA <=> 7-Carboxy-4-methyl-5-oxoheptanoyl-CoA. 9-Carboxy-6-methyl-3,7-dioxononanoyl-CoA + CoA <=> 7-Carboxy-4-methyl-5-oxoheptanoyl-CoA + Acetyl-CoA (R13483, EC 2.3.1.16). Catalysed by acetyl-CoA acyltransferase: MTP09_06460.

Modules complete in this genome:
Pentose phosphate pathway, non-oxidative phase, fructose-6P => ribose-5P (M00007)
CAM (Crassulacean acid metabolism), dark (M00168)
CAM (Crassulacean acid metabolism), light (M00169)
